Lysine degradation - Methanobacterium sp. BRmetb2
KEGG pathway mett00310
Organism: Methanobacterium sp. BRmetb2 (Prokaryotes > Archaea > Methanobacteriota > Methanobacterium)
Genes are placed on KEGG's reference pathway by orthology. The organism may not use every step.
Class: Metabolism > Amino acid metabolism

[Reactions]
  Acetoacetyl-CoA => Acetyl-CoA. 2 Acetyl-CoA <=> CoA + Acetoacetyl-CoA (R00238, EC 2.3.1.9). Catalysed by acetyl-CoA C-acetyltransferase: CIT01_01710.
  Enzyme N6-(dihydrolipoyl)lysine => Enzyme N6-(lipoyl)lysine. Enzyme N6-(dihydrolipoyl)lysine + NAD+ <=> Enzyme N6-(lipoyl)lysine + NADH + H+ (R07618, EC 1.8.1.4). Catalysed by dihydrolipoyl dehydrogenase: CIT01_06910.
